Anaplerotic Reactions in Ruminococcus gnavus AGR2154
Subsystem of EMBL GEMs Ruminococcus gnavus AGR2154, a genome-scale metabolic model of Ruminococcus gnavus AGR2154. It holds 4 reactions and 3 genes.
The model file names no subsystems; reactions are grouped by the subsystem or pathway that their identifiers have in BiGG, VMH, KEGG or MetaCyc, so a group may be only a fragment of its pathway.

1. Malic enzyme (NAD), EC 1.1.1.39
   L-Malate + NAD+ -> CO2 + NADH + Pyruvate  (cytosol)
   Genes: WP_024853874.1

2. Malic enzyme (NADP), EC 1.1.1.40
   L-Malate + NADP+ -> CO2 + NADPH + Pyruvate  (cytosol)
   Genes: WP_024853874.1

3. Inorganic diphosphatase, EC 3.6.1.1
   H2O + Diphosphate -> H+ + 2 Phosphate  (cytosol)
   Genes: WP_024852576.1

4. Phosphoenolpyruvate carboxykinase, EC 4.1.1.49
   ATP + Oxaloacetate -> ADP + CO2 + Phosphoenolpyruvate  (cytosol)
   Genes: WP_024854038.1